54005.7 (emmamglass/ProbioticsAndWomensHealth): Glycerophospholipid metabolism
Organism: Peptoniphilus harei
12 reactions and 12 genes.
The model file names no subsystems; reactions are grouped by the subsystem or pathway that their identifiers have in BiGG, VMH, KEGG or MetaCyc, so a group may be only a fragment of its pathway.
Identifiers like dti:Desti_2657 are KEGG genes, often of other species, which seem to stand in for this genome's matching genes.

reaction | equation | compartment | EC | gene rule | PMID
rxn05963_c: Phosphatidylcholine phosphatidohydrolase | Lecithin + H2O <=> Choline + H+ + 1,2-diacyl-sn-glycerol 3-phosphate | cytosol | 3.1.4.4 | dti:Desti_2657 | -
rxn06086_c: Phosphatidylethanolamine phosphatidohydrolase | Phosphatidylethanolamine + H2O <=> H+ + Aminoethanol + 1,2-diacyl-sn-glycerol 3-phosphate | cytosol | 3.1.4.4 | dti:Desti_2657 | -
rxn06043_c: CTP:phosphatidate cytidyltransferase | CTP + 1,2-diacyl-sn-glycerol 3-phosphate <=> PPi + CDP-diacylglycerol | cytosol | 2.7.7.41 | phar:NCTC13077_00842 | -
rxn06045_c: CDPdiacylglycerol:sn-glycerol-3-phosphate 3-phosphatidyltransferase | Glycerol-3-phosphate + CDP-diacylglycerol <=> CMP + Phosphatidylglycerophosphate + H+ | cytosol | 2.7.8.5 | phar:NCTC13077_00859 | -
rxn06080_c: Phosphatidylglycerophosphate phosphohydrolase | H2O + Phosphatidylglycerophosphate <=> Phosphatidylglycerol + Phosphate | cytosol | 3.1.3.27 | pvo:PVOR_22114 or bpu:BPUM_1917 | -
rxn07267_c: cardiolipin synthase | 2 Phosphatidylglycerol <=> Glycerol + Cardiolipin | cytosol | 2.7.8.- | anr:Ana3638_18280 or phar:NCTC13077_00190 or bmur:ABE28_023135 | -
rxn06090_c: Phsophatidyl-L-serine carboxy-lyase | ps_BS + H+ <=> CO2 + Phosphatidylethanolamine | cytosol | 4.1.1.65 | lbl:LBL_1850 or lkm:EFP84_03570 | -
rxn29959_c: Glycerophosphodiester phosphodiesterase (Glycerophosphoethanolamine) | Glycerophosphoethanolamine + H2O => H+ + Glycerol-3-phosphate + Aminoethanol | cytosol | 3.1.4.2, 3.1.4.46 | bcf:bcf_13095 | -
rxn37873_c: 1.1.1.8-RXN | NAD + Glycerol-3-phosphate <=> NADH + H+ + Glycerone-phosphate | cytosol | 1.1.1.8, 1.1.1.94 | phar:NCTC13077_00886 | -
rxn31786_c: Glycerol-3-Phosphate Dehydrogenase (Nad(P)+)-(Nadp) | NADP + Glycerol-3-phosphate <=> NADPH + H+ + Glycerone-phosphate | cytosol | 1.1.1.94 | phar:NCTC13077_00886 | -
rxn00621_c: CTP:sn-glycerol-3-phosphate cytidylyltransferase | CTP + Glycerol-3-phosphate <=> CDPglycerol + PPi | cytosol | 2.7.7.39 | - | -
rxn33398_c: Sn-Glycero-3-Phosphocholine Glycerophosphohydrolase | Glycerophosphocholine + H2O => H+ + Glycerol-3-phosphate + Choline | cytosol | 3.1.4.2, 3.1.4.46 | bcf:bcf_13095 | -

Genes: phar:NCTC13077_00859, pvo:PVOR_22114, bpu:BPUM_1917, anr:Ana3638_18280, phar:NCTC13077_00190, bmur:ABE28_023135, dti:Desti_2657, lbl:LBL_1850, lkm:EFP84_03570, phar:NCTC13077_00842, phar:NCTC13077_00886, bcf:bcf_13095